AGORA2 Enterococcus faecalis B2277: Glycerophospholipid metabolism
Organism: Enterococcus faecalis B2277
155 reactions and 21 genes.

1. 14-methyl-hexa-decanoyl-ACP[acyl-carrier-protein] transferase (AIHPDCOATA), EC 2.3.1.180
   14-methyl-hexa-decanoyl-ACP + CoA <=> acyl carrier protein + fa12coa,Anteiso-C17:0 CoA Anteisoheptadecanoyl-CoA  (cytosol)
   Genes: SOE_RS16730

2. 2-methylbutanoyl-CoA[acyl-carrier-protein] transferase (2MBCOATA), EC 2.3.1.180
   2-methylbutanoyl-CoA(4-) + acyl carrier protein <=> 2-methylbutanoyl-ACP,2-methylbutyryl-ACP + CoA  (cytosol)
   Genes: SOE_RS16730

3. 12-methyl-tetra-decanoyl-ACP[acyl-carrier-protein] transferase (AIPDCOATA), EC 2.3.1.180
   12-methyl-tetra-decanoyl-ACP + CoA <=> acyl carrier protein + fa4coa,Anteiso-C15:0 CoA Anteisopentadecanoyl-CoA  (cytosol)
   Genes: SOE_RS16730

4. 2-methylpropionyl-CoA[acyl-carrier-protein] transferase (IBCOATA), EC 2.3.1.180
   acyl carrier protein + isobutyryl-CoA(4-) <=> 2-methylpropionyl-ACP,isobutyryl-ACP + CoA  (cytosol)
   Genes: SOE_RS16730

5. 14-methyl-pentadecanoyl-ACP[acyl-carrier-protein] transferase (IHDCOATA), EC 2.3.1.180
   14-methyl-pentadecanoyl-ACP + CoA <=> acyl carrier protein + fa6coa,Iso-C16:0 CoA Isohexadecanoyl-CoA  (cytosol)
   Genes: SOE_RS16730

6. 15-methyl-hexa-decanoyl-ACP[acyl-carrier-protein] transferase (IHPDCOATA), EC 2.3.1.180
   15-methyl-hexa-decanoyl-ACP + CoA <=> acyl carrier protein + fa11coa, Iso-C17:0 CoA Isoheptadecanoyl-CoA  (cytosol)
   Genes: SOE_RS16730

7. 13-methyl-tetra-decanoyl-ACP[acyl-carrier-protein] transferase (IPDCOATA), EC 2.3.1.180
   13-methyl-tetra-decanoyl-ACP + CoA <=> acyl carrier protein + fa3coa,Iso-C15:0 CoA Isopentadecanoyl-CoA  (cytosol)
   Genes: SOE_RS16730

8. 12-methyl-tridecanoyl-ACP[acyl-carrier-protein] transferase (ITDCOATA), EC 2.3.1.180
   12-methyl-tridecanoyl-ACP + CoA <=> acyl carrier protein + fa1coa,Iso-C14:0 CoA Isotetradecanoyl-CoA  (cytosol)
   Genes: SOE_RS16730

9. 3-methylbutanoyl-CoA[acyl-carrier-protein] transferase (IVCOATA), EC 2.3.1.180
   acyl carrier protein + Isovaleryl-CoA <=> 3-methylbutanoyl-ACP,isovaleryl-ACP + CoA  (cytosol)
   Genes: SOE_RS16730

10. hexadecanoyl-ACP[acyl-carrier-protein] transferase (PMTCOATA), EC 2.3.1.180
   CoA + Palmitoyl-ACP (n-C16:0ACP) <=> acyl carrier protein + Palmitoyl-CoA (n-C16:0CoA)  (cytosol)
   Genes: SOE_RS16730

11. stearyl-ACP[acyl-carrier-protein] transferase (STCOATA), EC 2.3.1.180
   CoA + Octadecanoyl-ACP (n-C18:0ACP) <=> acyl carrier protein + Stearoyl-CoA (n-C18:0CoA)  (cytosol)
   Genes: SOE_RS16730

12. tetradecanoyl-ACP[acyl-carrier-protein] transferase (TDCOATA), EC 2.3.1.180
   CoA + Myristoyl-ACP (n-C14:0ACP) <=> acyl carrier protein + Tetradecanoyl-CoA (n-C14:0CoA)  (cytosol)
   Genes: SOE_RS16730

13. myristoyl-1-acylglycerol-3-phosphate O-acyltransferase (ACOAAGPAT140), EC 2.3.1.51
   1-tetradecanoyl-sn-glycerol 3-phosphate + Tetradecanoyl-CoA (n-C14:0CoA) => CoA + 1,2-ditetradecanoyl-sn-glycerol 3-phosphate  (cytosol)
   Genes: SOE_RS15830

14. CDP-diacylglycerol synthetase (n-C14:0) (DASYN140), EC 2.7.7.41
   CTP + H+ + 1,2-ditetradecanoyl-sn-glycerol 3-phosphate => CDP-1,2-ditetradecanoylglycerol + Diphosphate  (cytosol)
   Genes: SOE_RS15080

15. Phosphatidylglycerol synthase (n-C14:0) (PGSA140), EC 2.7.8.5
   CDP-1,2-ditetradecanoylglycerol + Glycerol 3-phosphate => CMP + H+ + Phosphatidylglycerophosphate (ditetradecanoyl, n-C14:0)  (cytosol)
   Genes: SOE_RS18430

16. stearoyl-1-acylglycerol-3-phosphate O-acyltransferase (ACOAAGPAT180), EC 2.3.1.51
   1-octadecanoyl-sn-glycerol 3-phosphate + Stearoyl-CoA (n-C18:0CoA) => CoA + 1,2-dioctadecanoyl-sn-glycerol 3-phosphate  (cytosol)
   Genes: SOE_RS15830

17. CDP-diacylglycerol synthetase (n-C18:0) (DASYN180), EC 2.7.7.41
   CTP + H+ + 1,2-dioctadecanoyl-sn-glycerol 3-phosphate => CDP-1,2-dioctadecanoylglycerol + Diphosphate  (cytosol)
   Genes: SOE_RS15080

18. Phosphatidylglycerol synthase (n-C18:0) (PGSA180), EC 2.7.8.5
   CDP-1,2-dioctadecanoylglycerol + Glycerol 3-phosphate => CMP + H+ + Phosphatidylglycerophosphate (dioctadecanoyl, n-C18:0)  (cytosol)
   Genes: SOE_RS18430

19. phosphatidylglycerol phosphate phosphatase (n-C18:0) (PGPP180), EC 3.1.3.27
   H2O + Phosphatidylglycerophosphate (dioctadecanoyl, n-C18:0) => Phosphatidylglycerol (dioctadecanoyl, n-C18:0) + phosphate  (cytosol)

20. stearoyl-cardiolipin synthase (CLPNS180), EC 2.7.8.-
   2 Phosphatidylglycerol (dioctadecanoyl, n-C18:0) <=> cardiolipin (tetraoctadecanoyl, n-C18:0) + Glycerol  (cytosol)
   Genes: SOE_RS06330 or SOE_RS11110

21. myristoyl-cardiolipin synthase (CLPNS140), EC 2.7.8.-
   2 Phosphatidylglycerol (ditetradecanoyl, n-C14:0) <=> cardiolipin (tetratetradecanoyl, n-C14:0) + Glycerol  (cytosol)
   Genes: SOE_RS06330 or SOE_RS11110

22. palmitoyl-cardiolipin synthase (CLPNS160), EC 2.7.8.-
   2 Phosphatidylglycerol (dihexadecanoyl, n-C16:0) <=> cardiolipin (tetrahexadecanoyl, n-C16:0) + Glycerol  (cytosol)
   Genes: SOE_RS06330 or SOE_RS11110

23. anteisopentadecanoyl-cardiolipin synthase (CLPNSAI15), EC 2.7.8.-
   2 Phosphatidylglycerol (12-methyl-tetradecanoyl, anteiso-C15) <=> cardiolipin (12-methyl-tetradecanoyl, anteiso-C15) + Glycerol  (cytosol)
   Genes: SOE_RS11110 or SOE_RS06330

24. anteisoheptadecanoyl-cardiolipin synthase (CLPNSAI17), EC 2.7.8.-
   2 Phosphatidylglycerol (14-methyl-hexadecanoyl, anteiso-C17) <=> cardiolipin (14-methyl-hexadecanoyl, anteiso-C17) + Glycerol  (cytosol)
   Genes: SOE_RS11110 or SOE_RS06330

25. isotetradecanoyl-cardiolipin synthase (CLPNSI14), EC 2.7.8.-
   2 Phosphatidylglycerol (12-methyltridecanoyl, iso-C14) <=> cardiolipin (12-methyl-tridecanoyl, iso-C14) + Glycerol  (cytosol)
   Genes: SOE_RS06330 or SOE_RS11110

26. isopentadecanoyl-cardiolipin synthase (CLPNSI15), EC 2.7.8.-
   2 Phosphatidylglycerol (13-methyltetradecanoyl, iso-C15) <=> cardiolipin (13-methyl-tetradecanoyl, iso-C15) + Glycerol  (cytosol)
   Genes: SOE_RS11110 or SOE_RS06330

27. isohexadecanoyl-cardiolipin synthase (CLPNSI16), EC 2.7.8.-
   2 Phosphatidylglycerol (14-methylpentadecanoyl, iso-C16) <=> cardiolipin (14-methyl-pentadecanoyl, iso-C16) + Glycerol  (cytosol)
   Genes: SOE_RS06330 or SOE_RS11110

28. isoheptadecanoyl-cardiolipin synthase (CLPNSI17), EC 2.7.8.-
   2 Phosphatidylglycerol (15-methyl-hexadecanoyl, iso-C17) <=> cardiolipin (15-methyl-hexadecanoyl, iso-C17) + Glycerol  (cytosol)
   Genes: SOE_RS11110 or SOE_RS06330

29. Glycerol dehydrogenase (GLYCDx), EC 1.1.1.6
   Glycerol + NAD+ => glycerone + H+ + NADH  (cytosol)
   Genes: SOE_RS07565 or SOE_RS18405 or SOE_RS09915

30. Glycerol Kinase (GLYK), EC 2.7.1.30
   ATP + Glycerol => ADP + Glycerol 3-phosphate + H+  (cytosol)
   Genes: SOE_RS12615

31. glycerol-3-phosphate acyltransferase (C12:0) (G3PAT120), EC 2.3.1.15
   Dodecanoyl-ACP (n-C12:0ACP) + Glycerol 3-phosphate => 1-acyl-sn-glycerol 3-phosphate(2-) + acyl carrier protein  (cytosol)
   Genes: SOE_RS18270 and SOE_RS11265

32. 1-tetradecanoyl-sn-glycerol 3-phosphate O-acyltransferase (n-C12:0) (AGPAT120), EC 2.3.1.51
   1-acyl-sn-glycerol 3-phosphate(2-) + Dodecanoyl-ACP (n-C12:0ACP) => acyl carrier protein + 1,2-didodecanoyl-sn-glycerol 3-phosphate  (cytosol)
   Genes: SOE_RS15830

33. CDP-diacylglycerol synthetase (n-C12:0) (DASYN120), EC 2.7.7.41
   CTP + H+ + 1,2-didodecanoyl-sn-glycerol 3-phosphate => CDP-1,2-didodecanoylglycerol + Diphosphate  (cytosol)
   Genes: SOE_RS15080

34. Phosphatidylglycerol synthase (n-C12:0) (PGSA120), EC 2.7.8.5
   CDP-1,2-didodecanoylglycerol + Glycerol 3-phosphate => CMP + H+ + Phosphatidylglycerophosphate (didodecanoyl, n-C12:0)  (cytosol)
   Genes: SOE_RS18430

35. Lysophospholipase L1 (2-acylglycerophosphotidate, n-C12:0) (LPLIPAL1A120), EC 3.1.1.5
   1-acyl-sn-glycerol 3-phosphate(2-) + H2O => laurate + Glycerol 3-phosphate + H+  (cytosol)
   Genes: SOE_RS04685

36. glycerol-3-phosphate acyltransferase (C14:0) (G3PAT140), EC 2.3.1.15
   Glycerol 3-phosphate + Myristoyl-ACP (n-C14:0ACP) => 1-tetradecanoyl-sn-glycerol 3-phosphate + acyl carrier protein  (cytosol)
   Genes: SOE_RS11265 and SOE_RS18270

37. 1-tetradecanoyl-sn-glycerol 3-phosphate O-acyltransferase (n-C14:0) (AGPAT140), EC 2.3.1.51
   1-tetradecanoyl-sn-glycerol 3-phosphate + Myristoyl-ACP (n-C14:0ACP) => acyl carrier protein + 1,2-ditetradecanoyl-sn-glycerol 3-phosphate  (cytosol)
   Genes: SOE_RS15830

38. Lysophospholipase L1 (2-acylglycerophosphotidate, n-C14:0) (LPLIPAL1A140), EC 3.1.1.5
   1-tetradecanoyl-sn-glycerol 3-phosphate + H2O => Glycerol 3-phosphate + H+ + tetradecanoate (n-C14:0)  (cytosol)
   Genes: SOE_RS04685

39. glycerol-3-phosphate acyltransferase (C14:1) (G3PAT141), EC 2.3.1.15
   Glycerol 3-phosphate + cis-tetradec-7-enoyl-[acyl-carrier protein] (n-C14:1) => 1-tetradec-7-enoyl-sn-glycerol 3-phosphate + acyl carrier protein  (cytosol)
   Genes: SOE_RS11265 and SOE_RS18270

40. 1-tetradec-7-enoyl-sn-glycerol 3-phosphate O-acyltransferase (n-C14:1) (AGPAT141), EC 2.3.1.51
   1-tetradec-7-enoyl-sn-glycerol 3-phosphate + cis-tetradec-7-enoyl-[acyl-carrier protein] (n-C14:1) => acyl carrier protein + 1,2-ditetradec-7-enoyl-sn-glycerol 3-phosphate  (cytosol)
   Genes: SOE_RS15830

41. CDP-diacylglycerol synthetase (n-C14:1) (DASYN141), EC 2.7.7.41
   CTP + H+ + 1,2-ditetradec-7-enoyl-sn-glycerol 3-phosphate => CDP-1,2-ditetradec-7-enoylglycerol + Diphosphate  (cytosol)
   Genes: SOE_RS15080

42. Phosphatidylglycerol synthase (n-C14:1) (PGSA141), EC 2.7.8.5
   CDP-1,2-ditetradec-7-enoylglycerol + Glycerol 3-phosphate => CMP + H+ + Phosphatidylglycerophosphate (ditetradec-7-enoyl, n-C14:1)  (cytosol)
   Genes: SOE_RS18430

43. Lysophospholipase L1 (2-acylglycerophosphotidate, n-C14:1) (LPLIPAL1A141), EC 3.1.1.5
   1-tetradec-7-enoyl-sn-glycerol 3-phosphate + H2O => Glycerol 3-phosphate + H+ + tetradecenoate (n-C14:1)  (cytosol)
   Genes: SOE_RS04685

44. glycerol-3-phosphate acyltransferase (C16:0) (G3PAT160), EC 2.3.1.15
   Glycerol 3-phosphate + Palmitoyl-ACP (n-C16:0ACP) => 1-hexadecanoyl-sn-glycerol 3-phosphate + acyl carrier protein  (cytosol)
   Genes: SOE_RS11265 and SOE_RS18270

45. palmitoyl-1-acylglycerol-3-phosphate O-acyltransferase (ACOAAGPAT160), EC 2.3.1.51
   1-hexadecanoyl-sn-glycerol 3-phosphate + Palmitoyl-CoA (n-C16:0CoA) => CoA + 1,2-dihexadecanoyl-sn-glycerol 3-phosphate  (cytosol)
   Genes: SOE_RS15830

46. CDP-diacylglycerol synthetase (n-C16:0) (DASYN160), EC 2.7.7.41
   CTP + H+ + 1,2-dihexadecanoyl-sn-glycerol 3-phosphate => CDP-1,2-dihexadecanoylglycerol + Diphosphate  (cytosol)
   Genes: SOE_RS15080

47. Phosphatidylglycerol synthase (n-C16:0) (PGSA160), EC 2.7.8.5
   CDP-1,2-dihexadecanoylglycerol + Glycerol 3-phosphate => CMP + H+ + Phosphatidylglycerophosphate (dihexadecanoyl, n-C16:0)  (cytosol)
   Genes: SOE_RS18430

48. 1-hexadecanoyl-sn-glycerol 3-phosphate O-acyltransferase (n-C16:0) (AGPAT160), EC 2.3.1.51
   1-hexadecanoyl-sn-glycerol 3-phosphate + Palmitoyl-ACP (n-C16:0ACP) => acyl carrier protein + 1,2-dihexadecanoyl-sn-glycerol 3-phosphate  (cytosol)
   Genes: SOE_RS15830

49. Lysophospholipase L1 (2-acylglycerophosphotidate, n-C16:0) (LPLIPAL1A160), EC 3.1.1.5
   1-hexadecanoyl-sn-glycerol 3-phosphate + H2O => Glycerol 3-phosphate + H+ + Hexadecanoate (n-C16:0)  (cytosol)
   Genes: SOE_RS04685

50. glycerol-3-phosphate acyltransferase (C16:1) (G3PAT161), EC 2.3.1.15
   Glycerol 3-phosphate + cis-hexadec-9-enoyl-[acyl-carrier protein] (n-C16:1) => 1-hexadec-9-enoyl-sn-glycerol 3-phosphate + acyl carrier protein  (cytosol)
   Genes: SOE_RS11265 and SOE_RS18270

51. 1-hexadec-7-enoyl-sn-glycerol 3-phosphate O-acyltransferase (n-C16:1) (AGPAT161), EC 2.3.1.51
   1-hexadec-9-enoyl-sn-glycerol 3-phosphate + cis-hexadec-9-enoyl-[acyl-carrier protein] (n-C16:1) => acyl carrier protein + 1,2-dihexadec-9-enoyl-sn-glycerol 3-phosphate  (cytosol)
   Genes: SOE_RS15830

52. CDP-diacylglycerol synthetase (n-C16:1) (DASYN161), EC 2.7.7.41
   CTP + H+ + 1,2-dihexadec-9-enoyl-sn-glycerol 3-phosphate => CDP-1,2-dihexadec-9-enoylglycerol + Diphosphate  (cytosol)
   Genes: SOE_RS15080

53. Phosphatidylglycerol synthase (n-C16:1) (PGSA161), EC 2.7.8.5
   CDP-1,2-dihexadec-9-enoylglycerol + Glycerol 3-phosphate => CMP + H+ + Phosphatidylglycerophosphate (dihexadec-9-enoyl, n-C16:1)  (cytosol)
   Genes: SOE_RS18430

54. Lysophospholipase L1 (2-acylglycerophosphotidate, n-C16:1) (LPLIPAL1A161), EC 3.1.1.5
   1-hexadec-9-enoyl-sn-glycerol 3-phosphate + H2O => Glycerol 3-phosphate + H+ + Hexadecenoate (n-C16:1)  (cytosol)
   Genes: SOE_RS04685

55. glycerol-3-phosphate acyltransferase (C18:0) (G3PAT180), EC 2.3.1.15
   Glycerol 3-phosphate + Octadecanoyl-ACP (n-C18:0ACP) => 1-octadecanoyl-sn-glycerol 3-phosphate + acyl carrier protein  (cytosol)
   Genes: SOE_RS11265 and SOE_RS18270

56. 1-octadecanoyl-sn-glycerol 3-phosphate O-acyltransferase (n-C18:0) (AGPAT180), EC 2.3.1.51
   1-octadecanoyl-sn-glycerol 3-phosphate + Octadecanoyl-ACP (n-C18:0ACP) => acyl carrier protein + 1,2-dioctadecanoyl-sn-glycerol 3-phosphate  (cytosol)
   Genes: SOE_RS15830

57. Phosphatidate phosphatase (n-C18:0) (PAPA180), EC 3.1.3.4
   H2O + 1,2-dioctadecanoyl-sn-glycerol 3-phosphate => 1,2-Diacyl-sn-glycerol (dioctadecanoyl, n-C18:0) + phosphate  (cytosol)

58. diacylglycerol kinase (n-C18:0) (DAGK180), EC 2.7.1.107
   1,2-Diacyl-sn-glycerol (dioctadecanoyl, n-C18:0) + ATP => ADP + H+ + 1,2-dioctadecanoyl-sn-glycerol 3-phosphate  (cytosol)
   Genes: SOE_RS14685

59. Lysophospholipase L1 (2-acylglycerophosphotidate, n-C18:0) (LPLIPAL1A180), EC 3.1.1.5
   1-octadecanoyl-sn-glycerol 3-phosphate + H2O => Glycerol 3-phosphate + H+ + octadecanoate (n-C18:0)  (cytosol)
   Genes: SOE_RS04685

60. glycerol-3-phosphate acyltransferase (C18:1) (G3PAT181), EC 2.3.1.15
   Glycerol 3-phosphate + cis-octadec-11-enoyl-[acyl-carrier protein] (n-C18:1) => 1-octadec-11-enoyl-sn-glycerol 3-phosphate + acyl carrier protein  (cytosol)
   Genes: SOE_RS11265 and SOE_RS18270

61. 1-octadec-7-enoyl-sn-glycerol 3-phosphate O-acyltransferase (n-C18:1) (AGPAT181), EC 2.3.1.51
   1-octadec-11-enoyl-sn-glycerol 3-phosphate + cis-octadec-11-enoyl-[acyl-carrier protein] (n-C18:1) => acyl carrier protein + 1,2-dioctadec-11-enoyl-sn-glycerol 3-phosphate  (cytosol)
   Genes: SOE_RS15830

62. CDP-diacylglycerol synthetase (n-C18:1) (DASYN181), EC 2.7.7.41
   CTP + H+ + 1,2-dioctadec-11-enoyl-sn-glycerol 3-phosphate => CDP-1,2-dioctadec-11-enoylglycerol + Diphosphate  (cytosol)
   Genes: SOE_RS15080

63. Phosphatidylglycerol synthase (n-C18:1) (PGSA181), EC 2.7.8.5
   CDP-1,2-dioctadec-11-enoylglycerol + Glycerol 3-phosphate => CMP + H+ + Phosphatidylglycerophosphate (dioctadec-11-enoyl, n-C18:1)  (cytosol)
   Genes: SOE_RS18430

64. Lysophospholipase L1 (2-acylglycerophosphotidate, n-C18:1) (LPLIPAL1A181), EC 3.1.1.5
   1-octadec-11-enoyl-sn-glycerol 3-phosphate + H2O => Glycerol 3-phosphate + H+ + octadecenoate (n-C18:1)  (cytosol)
   Genes: SOE_RS04685

65. anteisopentadecanoyl-glycerol-3-phosphate O-acyltransferase (G3PATAI15), EC 2.3.1.15
   fa4coa,Anteiso-C15:0 CoA Anteisopentadecanoyl-CoA + Glycerol 3-phosphate + H+ => 1-anteisopentadecanoyl-sn-glycerol 3-phosphate (12-methyl-tetradecanoyl, anteiso-C15) + CoA  (cytosol)
   Genes: SOE_RS11265 and SOE_RS18270

66. anteisopentadecanoyl-1-acylglycerol-3-phosphate O-acyltransferase (ACOAAGPATAI15), EC 2.3.1.51
   1-anteisopentadecanoyl-sn-glycerol 3-phosphate (12-methyl-tetradecanoyl, anteiso-C15) + fa4coa,Anteiso-C15:0 CoA Anteisopentadecanoyl-CoA => CoA + H+ + 1,2-dianteisopentadecanoyl-sn-glycerol 3-phosphate (12-methyl-tetradecanoyl, anteiso-C15)  (cytosol)
   Genes: SOE_RS15830

67. anteisopentadecanoyl-phosphatidate cytidylyltransferase (DASYNAI15), EC 2.7.7.41
   CTP + H+ + 1,2-dianteisopentadecanoyl-sn-glycerol 3-phosphate (12-methyl-tetradecanoyl, anteiso-C15) => CDP-1,2-dianteisopentadecanoylglycerol (12-methyl-tetradecanoyl, anteiso-C15) + Diphosphate  (cytosol)
   Genes: SOE_RS15080

68. anteisopentadecanoyl-CDPdiacylglycerolsn-glycerol-3-phosphate 3-phosphatidyltransferase (PGSAAI15), EC 2.7.8.5
   CDP-1,2-dianteisopentadecanoylglycerol (12-methyl-tetradecanoyl, anteiso-C15) + Glycerol 3-phosphate => CMP + H+ + Phosphatidylglycerophosphate (12-methyl-tetradecanoyl, anteiso-C15)  (cytosol)
   Genes: SOE_RS18430

69. anteisoheptadecanoyl-glycerol-3-phosphate O-acyltransferase (G3PATAI17), EC 2.3.1.15
   fa12coa,Anteiso-C17:0 CoA Anteisoheptadecanoyl-CoA + Glycerol 3-phosphate => 1-anteisoheptadecanoyl-sn-glycerol 3-phosphate (14-methyl-hexadecanoyl, anteiso-C17) + CoA  (cytosol)
   Genes: SOE_RS11265 and SOE_RS18270

70. anteisoheptadecanoyl-1-acylglycerol-3-phosphate O-acyltransferase (ACOAAGPATAI17), EC 2.3.1.51
   1-anteisoheptadecanoyl-sn-glycerol 3-phosphate (14-methyl-hexadecanoyl, anteiso-C17) + fa12coa,Anteiso-C17:0 CoA Anteisoheptadecanoyl-CoA => CoA + 1,2-dianteisoheptadecanoyl-sn-glycerol 3-phosphate (14-methyl-hexadecanoyl, anteiso-C17)  (cytosol)
   Genes: SOE_RS15830

71. anteisoheptadecanoyl-phosphatidate cytidylyltransferase (DASYNAI17), EC 2.7.7.41
   CTP + H+ + 1,2-dianteisoheptadecanoyl-sn-glycerol 3-phosphate (14-methyl-hexadecanoyl, anteiso-C17) => CDP-1,2-dianteisoheptadecanoylglycerol (14-methyl-hexadecanoyl, anteiso-C17) + Diphosphate  (cytosol)
   Genes: SOE_RS15080

72. anteisoheptadecanoyl-CDPdiacylglycerolsn-glycerol-3-phosphate 3-phosphatidyltransferase (PGSAAI17), EC 2.7.8.5
   CDP-1,2-dianteisoheptadecanoylglycerol (14-methyl-hexadecanoyl, anteiso-C17) + Glycerol 3-phosphate => CMP + H+ + Phosphatidylglycerophosphate (14-methyl-hexadecanoyl, anteiso-C17)  (cytosol)
   Genes: SOE_RS18430

73. anteisoheptadecanoyl-Phosphatidylglycerophosphate phosphohydrolase (PGPPAI17), EC 3.1.3.27
   H2O + Phosphatidylglycerophosphate (14-methyl-hexadecanoyl, anteiso-C17) => Phosphatidylglycerol (14-methyl-hexadecanoyl, anteiso-C17) + phosphate  (cytosol)

74. anteisoheptadecanoyl-CDPdiacylglycerol-serine O-phosphatidyltransferase (PSSAAI17), EC 2.7.8.8
   CDP-1,2-dianteisoheptadecanoylglycerol (14-methyl-hexadecanoyl, anteiso-C17) + L-serine => CMP + H+ + Phosphatidylserine (14-methyl-hexadecanoyl, anteiso-C17)  (cytosol)

75. anteisoheptadecanoyl-phosphatidylserine decarboxylase (PSDAI17), EC 4.1.1.65
   H+ + Phosphatidylserine (14-methyl-hexadecanoyl, anteiso-C17) => CO2 + Phosphatidylethanolamine (14-methyl-hexadecanoyl, anteiso-C17)  (cytosol)

76. anteisoheptadecanoyl-phosphatidic acid phosphatase (PAAI17P), EC 3.1.3.4
   H2O + 1,2-dianteisoheptadecanoyl-sn-glycerol 3-phosphate (14-methyl-hexadecanoyl, anteiso-C17) => 1,2-Dianteisoheptadecanoyl-sn-glycerol + phosphate  (cytosol)

77. anteisoheptadecanoyl-UDP-glucosyltransferase (monoglucosyl) (AIHDUDPMG)
   1,2-Dianteisoheptadecanoyl-sn-glycerol + UDPglucose <=> H+ + Monoglucosyl-1,2 dianteisoheptadecanoylglycerol + UDP  (cytosol)

78. anteisoheptadecanoyl-UDP-glucosyltransferase (diglucosyl) (AIHDUPDG)
   Monoglucosyl-1,2 dianteisoheptadecanoylglycerol + UDPglucose <=> Diglucosyl-1,2 dianteisoheptadecanoylglycerol + H+ + UDP  (cytosol)

79. anteisoheptadecanoyl-Diacylglycerol kinase (IAHDGK), EC 2.7.1.107
   1,2-Dianteisoheptadecanoyl-sn-glycerol + ATP => ADP + H+ + 1,2-dianteisoheptadecanoyl-sn-glycerol 3-phosphate (14-methyl-hexadecanoyl, anteiso-C17)  (cytosol)
   Genes: SOE_RS14685

80. isotetradecanoyl-glycerol-3-phosphate O-acyltransferase (G3PATI14), EC 2.3.1.15
   Glycerol 3-phosphate + H+ + fa1coa,Iso-C14:0 CoA Isotetradecanoyl-CoA => 1-isotetradecanoyl-sn-glycerol 3-phosphate (12-methyl-tridecanoyl, iso-C14) + CoA  (cytosol)
   Genes: SOE_RS11265 and SOE_RS18270

81. isotetradecanoyl-1-acylglycerol-3-phosphate O-acyltransferase (ACOAAGPATI14), EC 2.3.1.51
   1-isotetradecanoyl-sn-glycerol 3-phosphate (12-methyl-tridecanoyl, iso-C14) + fa1coa,Iso-C14:0 CoA Isotetradecanoyl-CoA => CoA + H+ + 1,2-diisotetradecanoyl-sn-glycerol 3-phosphate (12-methyl-tridecanoyl, iso-C14)  (cytosol)
   Genes: SOE_RS15830

82. isotetradecanoyl-phosphatidate cytidylyltransferase (DASYNI14), EC 2.7.7.41
   CTP + H+ + 1,2-diisotetradecanoyl-sn-glycerol 3-phosphate (12-methyl-tridecanoyl, iso-C14) => CDP-1,2-diisotetradecanoylglycerol (12-methyl-tridecanoyl, iso-C14) + Diphosphate  (cytosol)
   Genes: SOE_RS15080

83. isotetradecanoyl-CDPdiacylglycerolsn-glycerol-3-phosphate 3-phosphatidyltransferase (PGSAI14), EC 2.7.8.5
   CDP-1,2-diisotetradecanoylglycerol (12-methyl-tridecanoyl, iso-C14) + Glycerol 3-phosphate => CMP + H+ + Phosphatidylglycerophosphate (12-methyltridecanoyl, iso-C14)  (cytosol)
   Genes: SOE_RS18430

84. isopentadecanoyl-glycerol-3-phosphate O-acyltransferase (G3PATI15), EC 2.3.1.15
   Glycerol 3-phosphate + H+ + fa3coa,Iso-C15:0 CoA Isopentadecanoyl-CoA => 1-isopentadecanoyl-sn-glycerol 3-phosphate (13-methyl-tetradecanoyl, iso-C15) + CoA  (cytosol)
   Genes: SOE_RS18270 and SOE_RS11265

85. isopentadecanoyl-1-acylglycerol-3-phosphate O-acyltransferase (ACOAAGPATI15), EC 2.3.1.51
   1-isopentadecanoyl-sn-glycerol 3-phosphate (13-methyl-tetradecanoyl, iso-C15) + fa3coa,Iso-C15:0 CoA Isopentadecanoyl-CoA => CoA + H+ + 1,2-diisopentadecanoyl-sn-glycerol 3-phosphate (13-methyl-tetradecanoyl, iso-C15)  (cytosol)
   Genes: SOE_RS15830

86. isopentadecanoyl-phosphatidate cytidylyltransferase (DASYNI15), EC 2.7.7.41
   CTP + H+ + 1,2-diisopentadecanoyl-sn-glycerol 3-phosphate (13-methyl-tetradecanoyl, iso-C15) => CDP-1,2-diisopentadecanoylglycerol (13-methyl-tetradecanoyl, iso-C15) + Diphosphate  (cytosol)
   Genes: SOE_RS15080

87. isopentadecanoyl-CDPdiacylglycerolsn-glycerol-3-phosphate 3-phosphatidyltransferase (PGSAI15), EC 2.7.8.5
   CDP-1,2-diisopentadecanoylglycerol (13-methyl-tetradecanoyl, iso-C15) + Glycerol 3-phosphate => CMP + H+ + Phosphatidylglycerophosphate (13-methyltetradecanoyl, iso-C15)  (cytosol)
   Genes: SOE_RS18430

88. isohexadecanoyl-glycerol-3-phosphate O-acyltransferase (G3PATI16), EC 2.3.1.15
   Glycerol 3-phosphate + H+ + fa6coa,Iso-C16:0 CoA Isohexadecanoyl-CoA => 1-isohexadecanoyl-sn-glycerol 3-phosphate (14-methyl-pentadecanoyl, iso-C16) + CoA  (cytosol)
   Genes: SOE_RS18270 and SOE_RS11265

89. isohexadecanoyl-1-acylglycerol-3-phosphate O-acyltransferase (ACOAAGPATI16), EC 2.3.1.51
   1-isohexadecanoyl-sn-glycerol 3-phosphate (14-methyl-pentadecanoyl, iso-C16) + fa6coa,Iso-C16:0 CoA Isohexadecanoyl-CoA => CoA + H+ + 1,2-diisohexadecanoyl-sn-glycerol 3-phosphate (14-methyl-pentadecanoyl, iso-C16)  (cytosol)
   Genes: SOE_RS15830

90. isohexadecanoyl-phosphatidate cytidylyltransferase (DASYNI16), EC 2.7.7.41
   CTP + H+ + 1,2-diisohexadecanoyl-sn-glycerol 3-phosphate (14-methyl-pentadecanoyl, iso-C16) => CDP-1,2-diisohexadecanoylglycerol (14-methyl-pentadecanoyl, iso-C16) + Diphosphate  (cytosol)
   Genes: SOE_RS15080

91. isohexadecanoyl-CDPdiacylglycerolsn-glycerol-3-phosphate 3-phosphatidyltransferase (PGSAI16), EC 2.7.8.5
   CDP-1,2-diisohexadecanoylglycerol (14-methyl-pentadecanoyl, iso-C16) + Glycerol 3-phosphate => CMP + H+ + Phosphatidylglycerophosphate (14-methylpentadecanoyl, iso-C16)  (cytosol)
   Genes: SOE_RS18430

92. isoheptadecanoyl-glycerol-3-phosphate O-acyltransferase (G3PATI17), EC 2.3.1.15
   Glycerol 3-phosphate + fa11coa, Iso-C17:0 CoA Isoheptadecanoyl-CoA => 1-isoheptadecanoyl-sn-glycerol 3-phosphate (15-methyl-hexadecanoyl, iso-C17) + CoA  (cytosol)
   Genes: SOE_RS18270 and SOE_RS11265

93. isoheptadecanoyl-1-acylglycerol-3-phosphate O-acyltransferase (ACOAAGPATI17), EC 2.3.1.51
   1-isoheptadecanoyl-sn-glycerol 3-phosphate (15-methyl-hexadecanoyl, iso-C17) + fa11coa, Iso-C17:0 CoA Isoheptadecanoyl-CoA => CoA + 1,2-diisoheptadecanoyl-sn-glycerol 3-phosphate (15-methyl-hexadecanoyl, iso-C17)  (cytosol)
   Genes: SOE_RS15830

94. isoheptadecanoyl-phosphatidate cytidylyltransferase (DASYNI17), EC 2.7.7.41
   CTP + H+ + 1,2-diisoheptadecanoyl-sn-glycerol 3-phosphate (15-methyl-hexadecanoyl, iso-C17) => CDP-1,2-diisoheptadecanoylglycerol (15-methyl-hexadecanoyl, iso-C17) + Diphosphate  (cytosol)
   Genes: SOE_RS15080

95. isoheptadecanoyl-CDPdiacylglycerolsn-glycerol-3-phosphate 3-phosphatidyltransferase (PGSAI17), EC 2.7.8.5
   CDP-1,2-diisoheptadecanoylglycerol (15-methyl-hexadecanoyl, iso-C17) + Glycerol 3-phosphate => CMP + H+ + Phosphatidylglycerophosphate (15-methyl-hexadecanoyl, iso-C17)  (cytosol)
   Genes: SOE_RS18430

96. isoheptadecanoyl-Phosphatidylglycerophosphate phosphohydrolase (PGPPI17), EC 3.1.3.27
   H2O + Phosphatidylglycerophosphate (15-methyl-hexadecanoyl, iso-C17) => Phosphatidylglycerol (15-methyl-hexadecanoyl, iso-C17) + phosphate  (cytosol)

97. isoheptadecanoyl-CDPdiacylglycerol-serine O-phosphatidyltransferase (PSSAI17), EC 2.7.8.8
   CDP-1,2-diisoheptadecanoylglycerol (15-methyl-hexadecanoyl, iso-C17) + L-serine => CMP + H+ + Phosphatidylserine (15-methyl-hexadecanoyl, iso-C17)  (cytosol)

98. isoheptadecanoyl-phosphatidylserine decarboxylase (PSDI17), EC 4.1.1.65
   H+ + Phosphatidylserine (15-methyl-hexadecanoyl, iso-C17) => CO2 + Phosphatidylethanolamine (15-methyl-hexadecanoyl, iso-C17)  (cytosol)

99. isoheptadecanoyl-phosphatidic acid phosphatase (PAI17P), EC 3.1.3.4
   H2O + 1,2-diisoheptadecanoyl-sn-glycerol 3-phosphate (15-methyl-hexadecanoyl, iso-C17) => 1,2-Diisoheptadecanoyl-sn-glycerol + phosphate  (cytosol)

100. isoheptadecanoyl-Diacylglycerol kinase (IHDGK), EC 2.7.1.107
   1,2-Diisoheptadecanoyl-sn-glycerol + ATP => ADP + H+ + 1,2-diisoheptadecanoyl-sn-glycerol 3-phosphate (15-methyl-hexadecanoyl, iso-C17)  (cytosol)
   Genes: SOE_RS14685

101. glycerol-3-phosphate cytidylyltransferase (G3PCT), EC 2.7.7.39
   CTP + Glycerol 3-phosphate + H+ => CDPglycerol + Diphosphate  (cytosol)
   Genes: SOE_RS09020

102. Glycerol-3-Phosphate Dehydrogenase (NAD) (G3PD1), EC 1.1.1.94
   Glycerol 3-phosphate + NAD+ <=> Dihydroxyacetone phosphate + H+ + NADH  (cytosol)
   Genes: SOE_RS11765

103. Alkaline Phosphatase (ALKP), EC 3.1.3.1
   Dihydroxyacetone phosphate + H2O => glycerone + phosphate  (cytosol)
   Genes: SOE_RS17605

104. glycerol-3-phosphate dehydrogenase (NADP) (G3PD2), EC 1.1.1.94
   Glycerol 3-phosphate + NADP+ => Dihydroxyacetone phosphate + H+ + NADPH  (cytosol)
   Genes: SOE_RS11765

105. glycerol 3 phosphate oxidase (G3PO), EC 1.1.3.21
   Glycerol 3-phosphate + O2 => Dihydroxyacetone phosphate + Hydrogen peroxide  (cytosol)
   Genes: SOE_RS12610

106. Phosphatidylserine syntase (n-C18:0) (PSSA180), EC 2.7.8.8
   CDP-1,2-dioctadecanoylglycerol + L-serine => CMP + H+ + phosphatidylserine (dioctadecanoyl, n-C18:0)  (cytosol)

107. Phosphatidylserine decarboxylase (n-C18:0) (PSD180), EC 4.1.1.65
   H+ + phosphatidylserine (dioctadecanoyl, n-C18:0) => CO2 + phosphatidylethanolamine (dioctadecanoyl, n-C18:0)  (cytosol)

108. diacylglycerol kinase (n-C12:0) (DAGK120), EC 2.7.1.107
   1,2-Diacyl-sn-glycerol (didodecanoyl, n-C12:0) + ATP => ADP + H+ + 1,2-didodecanoyl-sn-glycerol 3-phosphate  (cytosol)
   Genes: SOE_RS14685

109. diacylglycerol kinase (n-C14:0) (DAGK140), EC 2.7.1.107
   1,2-Diacyl-sn-glycerol (ditetradecanoyl, n-C14:0) + ATP => ADP + H+ + 1,2-ditetradecanoyl-sn-glycerol 3-phosphate  (cytosol)
   Genes: SOE_RS14685

110. diacylglycerol kinase (n-C14:1) (DAGK141), EC 2.7.1.107
   1,2-Diacyl-sn-glycerol (ditetradec-7-enoyl, n-C14:1) + ATP => ADP + H+ + 1,2-ditetradec-7-enoyl-sn-glycerol 3-phosphate  (cytosol)
   Genes: SOE_RS14685

111. diacylglycerol kinase (n-C16:0) (DAGK160), EC 2.7.1.107
   1,2-Diacyl-sn-glycerol (dihexadecanoyl, n-C16:0) + ATP => ADP + H+ + 1,2-dihexadecanoyl-sn-glycerol 3-phosphate  (cytosol)
   Genes: SOE_RS14685

112. diacylglycerol kinase (n-C16:1) (DAGK161), EC 2.7.1.107
   1,2-Diacyl-sn-glycerol (dihexadec-9-enoyl, n-C16:1) + ATP => ADP + H+ + 1,2-dihexadec-9-enoyl-sn-glycerol 3-phosphate  (cytosol)
   Genes: SOE_RS14685

113. diacylglycerol kinase (n-C18:1) (DAGK181), EC 2.7.1.107
   1,2-Diacyl-sn-glycerol (dioctadec-11-enoyl, n-C18:1) + ATP => ADP + H+ + 1,2-dioctadec-11-enoyl-sn-glycerol 3-phosphate  (cytosol)
   Genes: SOE_RS14685

114. Glycerophosphodiester Phosphodiesterase (Glycerophosphocholine) (GPDDA1), EC 3.1.4.2, 3.1.4.46
   sn-Glycero-3-phosphocholine + H2O => Choline + Glycerol 3-phosphate + H+  (cytosol)
   Genes: SOE_RS07035 or SOE_RS12500 or SOE_RS13765

115. anteisopentadecanoyl-Diacylglycerol kinase (IAPDGK), EC 2.7.1.107
   1,2-Dianteisopentadecanoyl-sn-glycerol + ATP => ADP + H+ + 1,2-dianteisopentadecanoyl-sn-glycerol 3-phosphate (12-methyl-tetradecanoyl, anteiso-C15)  (cytosol)
   Genes: SOE_RS14685

116. isohexadecanoyl-Diacylglycerol kinase (IHXDGK), EC 2.7.1.107
   1,2-Diisohexadecanoyl-sn-glycerol + ATP => ADP + H+ + 1,2-diisohexadecanoyl-sn-glycerol 3-phosphate (14-methyl-pentadecanoyl, iso-C16)  (cytosol)
   Genes: SOE_RS14685

117. isopentadecanoyl-Diacylglycerol kinase (IPDGK), EC 2.7.1.107
   1,2-Diisopentadecanoyl-sn-glycerol + ATP => ADP + H+ + 1,2-diisopentadecanoyl-sn-glycerol 3-phosphate (13-methyl-tetradecanoyl, iso-C15)  (cytosol)
   Genes: SOE_RS14685

118. isotetradecanoyl-Diacylglycerol kinase (ITDGK), EC 2.7.1.107
   1,2-Diisotetradecanoyl-sn-glycerol + ATP => ADP + H+ + 1,2-diisotetradecanoyl-sn-glycerol 3-phosphate (12-methyl-tridecanoyl, iso-C14)  (cytosol)
   Genes: SOE_RS14685

119. Lysophospholipase L1 (2-acylglycerophosphoethanolamine, n-C12:0) (LPLIPAL1E120), EC 3.1.1.5
   1-Acyl-sn-glycero-3-phosphoethanolamine (n-C12:0) + H2O => laurate + sn-Glycero-3-phosphoethanolamine + H+  (cytosol)
   Genes: SOE_RS04685

120. Glycerophosphodiester phosphodiesterase (Glycerophosphoethanolamine) (GPDDA2), EC 3.1.4.46
   sn-Glycero-3-phosphoethanolamine + H2O => Ethanolamine + Glycerol 3-phosphate + H+  (cytosol)
   Genes: SOE_RS13765 or SOE_RS12500 or SOE_RS07035

121. Lysophospholipase L1 (2-acylglycerophosphoethanolamine, n-C14:0) (LPLIPAL1E140), EC 3.1.1.5
   1-Acyl-sn-glycero-3-phosphoethanolamine (n-C14:0) + H2O => sn-Glycero-3-phosphoethanolamine + H+ + tetradecanoate (n-C14:0)  (cytosol)
   Genes: SOE_RS04685

122. Lysophospholipase L1 (2-acylglycerophosphoethanolamine, n-C14:1) (LPLIPAL1E141), EC 3.1.1.5
   1-Acyl-sn-glycero-3-phosphoethanolamine (n-C14:1) + H2O => sn-Glycero-3-phosphoethanolamine + H+ + tetradecenoate (n-C14:1)  (cytosol)
   Genes: SOE_RS04685

123. Lysophospholipase L1 (2-acylglycerophosphoethanolamine, n-C16:0) (LPLIPAL1E160), EC 3.1.1.5
   1-Acyl-sn-glycero-3-phosphoethanolamine (n-C16:0) + H2O => sn-Glycero-3-phosphoethanolamine + H+ + Hexadecanoate (n-C16:0)  (cytosol)
   Genes: SOE_RS04685

124. Lysophospholipase L1 (2-acylglycerophosphoethanolamine, n-C16:1) (LPLIPAL1E161), EC 3.1.1.5
   1-Acyl-sn-glycero-3-phosphoethanolamine (n-C16:1) + H2O => sn-Glycero-3-phosphoethanolamine + H+ + Hexadecenoate (n-C16:1)  (cytosol)
   Genes: SOE_RS04685

125. Lysophospholipase L1 (2-acylglycerophosphoethanolamine, n-C18:0) (LPLIPAL1E180), EC 3.1.1.5
   1-Acyl-sn-glycero-3-phosphoethanolamine (n-C18:0) + H2O => sn-Glycero-3-phosphoethanolamine + H+ + octadecanoate (n-C18:0)  (cytosol)
   Genes: SOE_RS04685

126. Lysophospholipase L1 (2-acylglycerophosphoethanolamine, n-C18:1) (LPLIPAL1E181), EC 3.1.1.5
   1-Acyl-sn-glycero-3-phosphoethanolamine (n-C18:1) + H2O => sn-Glycero-3-phosphoethanolamine + H+ + octadecenoate (n-C18:1)  (cytosol)
   Genes: SOE_RS04685

127. Lysophospholipase L1 (2-acylglycerophosphoglycerol, n-C12:0) (LPLIPAL1G120), EC 3.1.1.5
   1-Acyl-sn-glycero-3-phosphoglycerol (n-C12:0) + H2O => laurate + Glycerophosphoglycerol + H+  (cytosol)
   Genes: SOE_RS04685

128. Glycerophosphodiester phosphodiesterase (Glycerophosphoglycerol) (GPDDA4), EC 3.1.4.46
   Glycerophosphoglycerol + H2O => Glycerol 3-phosphate + Glycerol + H+  (cytosol)
   Genes: SOE_RS13765 or SOE_RS07035 or SOE_RS12500

129. Lysophospholipase L1 (2-acylglycerophosphoglycerol, n-C14:0) (LPLIPAL1G140), EC 3.1.1.5
   1-Acyl-sn-glycero-3-phosphoglycerol (n-C14:0) + H2O => Glycerophosphoglycerol + H+ + tetradecanoate (n-C14:0)  (cytosol)
   Genes: SOE_RS04685

130. Lysophospholipase L1 (2-acylglycerophosphoglycerol, n-C14:1) (LPLIPAL1G141), EC 3.1.1.5
   1-Acyl-sn-glycero-3-phosphoglycerol (n-C14:1) + H2O => Glycerophosphoglycerol + H+ + tetradecenoate (n-C14:1)  (cytosol)
   Genes: SOE_RS04685

131. Lysophospholipase L1 (2-acylglycerophosphoglycerol, n-C16:0) (LPLIPAL1G160), EC 3.1.1.5
   1-Acyl-sn-glycero-3-phosphoglycerol (n-C16:0) + H2O => Glycerophosphoglycerol + H+ + Hexadecanoate (n-C16:0)  (cytosol)
   Genes: SOE_RS04685

132. Lysophospholipase L1 (2-acylglycerophosphoglycerol, n-C16:1) (LPLIPAL1G161), EC 3.1.1.5
   1-Acyl-sn-glycero-3-phosphoglycerol (n-C16:1) + H2O => Glycerophosphoglycerol + H+ + Hexadecenoate (n-C16:1)  (cytosol)
   Genes: SOE_RS04685

133. Lysophospholipase L1 (2-acylglycerophosphoglycerol, n-C18:0) (LPLIPAL1G180), EC 3.1.1.5
   1-Acyl-sn-glycero-3-phosphoglycerol (n-C18:0) + H2O => Glycerophosphoglycerol + H+ + octadecanoate (n-C18:0)  (cytosol)
   Genes: SOE_RS04685

134. Lysophospholipase L1 (2-acylglycerophosphoglycerol, n-C18:1) (LPLIPAL1G181), EC 3.1.1.5
   1-Acyl-sn-glycero-3-phosphoglycerol (n-C18:1) + H2O => Glycerophosphoglycerol + H+ + octadecenoate (n-C18:1)  (cytosol)
   Genes: SOE_RS04685

135. Lysophospholipase L2 (2-acylglycerophosphotidate, n-C12:0) (LPLIPAL2A120), EC 3.1.1.5
   2-dodecanoyl-sn-glycerol 3-phosphate + H2O => laurate + Glycerol 3-phosphate + 2 H+  (cytosol)
   Genes: SOE_RS04685

136. Lysophospholipase L2 (2-acylglycerophosphotidate, n-C14:0) (LPLIPAL2A140), EC 3.1.1.5
   2-tetradecanoyl-sn-glycerol 3-phosphate + H2O => Glycerol 3-phosphate + 2 H+ + tetradecanoate (n-C14:0)  (cytosol)
   Genes: SOE_RS04685

137. Lysophospholipase L2 (2-acylglycerophosphotidate, n-C14:1) (LPLIPAL2A141), EC 3.1.1.5
   2-tetradec-7-enoyl-sn-glycerol 3-phosphate + H2O => Glycerol 3-phosphate + 2 H+ + tetradecenoate (n-C14:1)  (cytosol)
   Genes: SOE_RS04685

138. Lysophospholipase L2 (2-acylglycerophosphotidate, n-C16:0) (LPLIPAL2A160), EC 3.1.1.5
   2-hexadecanoyl-sn-glycerol 3-phosphate + H2O => Glycerol 3-phosphate + 2 H+ + Hexadecanoate (n-C16:0)  (cytosol)
   Genes: SOE_RS04685

139. Lysophospholipase L2 (2-acylglycerophosphotidate, n-C16:1) (LPLIPAL2A161), EC 3.1.1.5
   2-hexadec-9-enoyl-sn-glycerol 3-phosphate + H2O => Glycerol 3-phosphate + 2 H+ + Hexadecenoate (n-C16:1)  (cytosol)
   Genes: SOE_RS04685

140. Lysophospholipase L2 (2-acylglycerophosphotidate, n-C18:0) (LPLIPAL2A180), EC 3.1.1.5
   2-octadecanoyl-sn-glycerol 3-phosphate + H2O => Glycerol 3-phosphate + 2 H+ + octadecanoate (n-C18:0)  (cytosol)
   Genes: SOE_RS04685

141. Lysophospholipase L2 (2-acylglycerophosphotidate, n-C18:1) (LPLIPAL2A181), EC 3.1.1.5
   2-octadec-11-enoyl-sn-glycerol 3-phosphate + H2O => Glycerol 3-phosphate + 2 H+ + octadecenoate (n-C18:1)  (cytosol)
   Genes: SOE_RS04685

142. Lysophospholipase L2 (2-acylglycerophosphoethanolamine, n-C12:0) (LPLIPAL2E120), EC 3.1.1.5
   2-Acyl-sn-glycero-3-phosphoethanolamine (n-C12:0) + H2O => laurate + sn-Glycero-3-phosphoethanolamine + H+  (cytosol)
   Genes: SOE_RS04685

143. Lysophospholipase L2 (2-acylglycerophosphoethanolamine, n-C14:0) (LPLIPAL2E140), EC 3.1.1.5
   2-Acyl-sn-glycero-3-phosphoethanolamine (n-C14:0) + H2O => sn-Glycero-3-phosphoethanolamine + H+ + tetradecanoate (n-C14:0)  (cytosol)
   Genes: SOE_RS04685

144. Lysophospholipase L2 (2-acylglycerophosphoethanolamine, n-C14:1) (LPLIPAL2E141), EC 3.1.1.5
   2-Acyl-sn-glycero-3-phosphoethanolamine (n-C14:1) + H2O => sn-Glycero-3-phosphoethanolamine + H+ + tetradecenoate (n-C14:1)  (cytosol)
   Genes: SOE_RS04685

145. Lysophospholipase L2 (2-acylglycerophosphoethanolamine, n-C16:0) (LPLIPAL2E160), EC 3.1.1.5
   2-Acyl-sn-glycero-3-phosphoethanolamine (n-C16:0) + H2O => sn-Glycero-3-phosphoethanolamine + H+ + Hexadecanoate (n-C16:0)  (cytosol)
   Genes: SOE_RS04685

146. Lysophospholipase L2 (2-acylglycerophosphoethanolamine, n-C16:1) (LPLIPAL2E161), EC 3.1.1.5
   2-Acyl-sn-glycero-3-phosphoethanolamine (n-C16:1) + H2O => sn-Glycero-3-phosphoethanolamine + H+ + Hexadecenoate (n-C16:1)  (cytosol)
   Genes: SOE_RS04685

147. Lysophospholipase L2 (2-acylglycerophosphoethanolamine, n-C18:0) (LPLIPAL2E180), EC 3.1.1.5
   2-Acyl-sn-glycero-3-phosphoethanolamine (n-C18:0) + H2O => sn-Glycero-3-phosphoethanolamine + H+ + octadecanoate (n-C18:0)  (cytosol)
   Genes: SOE_RS04685

148. Lysophospholipase L2 (2-acylglycerophosphoethanolamine, n-C18:1) (LPLIPAL2E181), EC 3.1.1.5
   2-Acyl-sn-glycero-3-phosphoethanolamine (n-C18:1) + H2O => sn-Glycero-3-phosphoethanolamine + H+ + octadecenoate (n-C18:1)  (cytosol)
   Genes: SOE_RS04685

149. Lysophospholipase L2 (2-acylglycerophosphoglycerol, n-C12:0) (LPLIPAL2G120), EC 3.1.1.5
   2-Acyl-sn-glycero-3-phosphoglycerol (n-C12:0) + H2O => laurate + Glycerophosphoglycerol + H+  (cytosol)
   Genes: SOE_RS04685

150. Lysophospholipase L2 (2-acylglycerophosphoglycerol, n-C14:0) (LPLIPAL2G140), EC 3.1.1.5
   2-Acyl-sn-glycero-3-phosphoglycerol (n-C14:0) + H2O => Glycerophosphoglycerol + H+ + tetradecanoate (n-C14:0)  (cytosol)
   Genes: SOE_RS04685

151. Lysophospholipase L2 (2-acylglycerophosphoglycerol, n-C14:1) (LPLIPAL2G141), EC 3.1.1.5
   2-Acyl-sn-glycero-3-phosphoglycerol (n-C14:1) + H2O => Glycerophosphoglycerol + H+ + tetradecenoate (n-C14:1)  (cytosol)
   Genes: SOE_RS04685

152. Lysophospholipase L2 (2-acylglycerophosphoglycerol, n-C16:0) (LPLIPAL2G160), EC 3.1.1.5
   2-Acyl-sn-glycero-3-phosphoglycerol (n-C16:0) + H2O => Glycerophosphoglycerol + H+ + Hexadecanoate (n-C16:0)  (cytosol)
   Genes: SOE_RS04685

153. Lysophospholipase L2 (2-acylglycerophosphoglycerol, n-C16:1) (LPLIPAL2G161), EC 3.1.1.5
   2-Acyl-sn-glycero-3-phosphoglycerol (n-C16:1) + H2O => Glycerophosphoglycerol + H+ + Hexadecenoate (n-C16:1)  (cytosol)
   Genes: SOE_RS04685

154. Lysophospholipase L2 (2-acylglycerophosphoglycerol, n-C18:0) (LPLIPAL2G180), EC 3.1.1.5
   2-Acyl-sn-glycero-3-phosphoglycerol (n-C18:0) + H2O => Glycerophosphoglycerol + H+ + octadecanoate (n-C18:0)  (cytosol)
   Genes: SOE_RS04685

155. Lysophospholipase L2 (2-acylglycerophosphoglycerol, n-C18:1) (LPLIPAL2G181), EC 3.1.1.5
   2-Acyl-sn-glycero-3-phosphoglycerol (n-C18:1) + H2O => Glycerophosphoglycerol + H+ + octadecenoate (n-C18:1)  (cytosol)
   Genes: SOE_RS04685